Lysine biosynthesis in Scheffersomyces stipitis
Subsystem of all_models_refined (auz107/DS_Lab), a genome-scale metabolic model of Scheffersomyces stipitis. It holds 10 reactions and 6 genes.

1. 2-Hydroxybutane-1,2,4-tricarboxylate hydro-lyase (r919)
   Homocitrate_C7H10O7 <=> H2O_H2O + Homo-cis-aconitate_C7H8O6
   Genes: PICST_88705

2. Homoisocitrate hydro-lyase (r920)
   Homoisocitrate_C7H10O7 <=> H2O_H2O + Homo-cis-aconitate_C7H8O6
   Genes: PICST_88705

3. (1R,2S)-1-hydroxybutane-1,2,4-tricarboxylate:NAD+ oxidoreductase (r93)
   NAD+_C21H28N7O14P2 + Homoisocitrate_C7H10O7 <=> NADH_C21H29N7O14P2 + H+_H + Oxaloglutarate_C7H8O7
   Genes: PICST_50442

4. (1R,2S)-1-hydroxybutane-1,2,4-tricarboxylate:NAD+ oxidoreductase (r94)
   Oxaloglutarate_C7H8O7 <=> CO2_CO2 + 2-Oxoadipate_C6H8O5
   Genes: PICST_50442

5. L-2-aminoadipate:2-oxoglutarate aminotransferase (r531)
   L-Glutamate_C5H9NO4 + 2-Oxoadipate_C6H8O5 <=> 2-Oxoglutarate_C5H6O5 + L-2-Aminoadipate_C6H11NO4
   Genes: PICST_66767

6. N6-(L-1,3-Dicarboxypropyl)-L-lysine:NAD+ oxidoreductase (r275)
   H2O_H2O + NAD+_C21H28N7O14P2 + N6-(L-1,3-Dicarboxypropyl)-L-lysine_C11H20N2O6 <=> NADH_C21H29N7O14P2 + H+_H + 2-Oxoglutarate_C5H6O5 + L-Lysine_C6H14N2O2
   Genes: PICST_86170

7. L-2-Aminoadipate-6-semialdehyde:NAD(P)+ 6-oxidoreductase (r168)
   NADH_C21H29N7O14P2 + H+_H + alpha-Aminoadipoyl-S-acyl enzyme_C6H10NO3SR => NAD+_C21H28N7O14P2 + Holo-Lys2_HSR + L-2-Aminoadipate 6-semialdehyde_C6H11NO3
   Genes: PICST_68020

8. L-2-Aminoadipate-6-semialdehyde:NAD(P)+ 6-oxidoreductase (r166)
   L-2-Aminoadipate adenylate_C16H23N6O10P + Holo-Lys2_HSR => AMP_C10H14N5O7P + alpha-Aminoadipoyl-S-acyl enzyme_C6H10NO3SR
   Genes: PICST_68020

9. N6-(L-1,3-Dicarboxypropyl)-L-lysine:NADP+ oxidoreductase (r257)
   H+_H + NADPH_C21H30N7O17P3 + L-Glutamate_C5H9NO4 + L-2-Aminoadipate 6-semialdehyde_C6H11NO3 <=> H2O_H2O + NADP+_C21H29N7O17P3 + N6-(L-1,3-Dicarboxypropyl)-L-lysine_C11H20N2O6
   Genes: PICST_70210

10. L-2-Aminoadipate-6-semialdehyde:NAD+ 6-oxidoreductase (r167)
   ATP_C10H16N5O13P3 + L-2-Aminoadipate_C6H11NO4 => Diphosphate_P2H4O7 + L-2-Aminoadipate adenylate_C16H23N6O10P
   Genes: PICST_68020

Genes: PICST_50442, PICST_68020, PICST_70210, PICST_86170, PICST_66767, PICST_88705